drosopterin and aurodrosopterin biosynthesis in an organism or community that the file does not name
Subsystem of Fischerella-sp-NIES-3754 (paromita98/RECONSTRUCTION-OF-GENOME-SCALE-METABOLIC-MODEL), a genome-scale metabolic model of an organism or community that the file does not name. It holds 6 reactions and 1 gene.

- H2O + GTP => 2 H+ + Formate + 7,8-Dihydroneopterin 3'-triphosphate in the cytosol. GTP 7,8-8,9-dihydrolase (EC 3.5.4.16), encoded by NZ_AP017305_1_698118_698618. KEGG R00424; MetaNetX MNXR100453.
- H2O + Formamidopyrimidine nucleoside triphosphate <=> H+ + Formate + 2,5-Diaminopyrimidine nucleoside triphosphate in the cytosol. formamidopyrimidine nucleoside triphosphate amidohydrolase (EC 3.5.4.16), encoded by NZ_AP017305_1_698118_698618. MetaNetX MNXR105382.
- 2,5-Diaminopyrimidine nucleoside triphosphate <=> 2,5-Diamino-6-(5'-triphosphoryl-3',4'-trihydroxy-2'-oxopentyl)- amino-4-oxopyrimidine in the cytosol. 2,5-Diaminopyrimidine nucleoside triphosphate mutase (EC 3.5.4.16), encoded by NZ_AP017305_1_698118_698618. KEGG R05048; MetaNetX MNXR105383.
- 2,5-Diamino-6-(5'-triphosphoryl-3',4'-trihydroxy-2'-oxopentyl)- amino-4-oxopyrimidine => H2O + 7,8-Dihydroneopterin 3'-triphosphate in the cytosol. 2-Amino-4-hydroxy-6-(erythro-1,2,3-trihydroxypropyl) dihydropteridine triphosphate hydrolase (EC 3.5.4.16), encoded by NZ_AP017305_1_698118_698618. KEGG R04639; MetaNetX MNXR105370.
- 7,8-Dihydroneopterin 3'-triphosphate <=> Triphosphate + 6-Pyruvoyltetrahydropterin in the cytosol. 2-amino-4-hydroxy-6-(erythro-1,2,3-trihydroxypropyl) dihydropteridine triphosphate lyase (EC 4.2.3.12, 4.6.1.10), no gene assigned. MetaNetX MNXR103331.
- H2O + GTP => H+ + Formamidopyrimidine nucleoside triphosphate in the cytosol. GTP 8,9-hydrolase (EC 3.5.4.16), encoded by NZ_AP017305_1_698118_698618. MetaNetX MNXR105308.